Shigella dysenteriae Sd197_GCF_000012005.1.seed (wupeng1998/PEAR): Purine metabolism
Organism: Shigella dysenteriae Sd197
82 reactions and 58 genes.
The model file names no subsystems; reactions are grouped by the subsystem or pathway that their identifiers have in BiGG, VMH, KEGG or MetaCyc, so a group may be only a fragment of its pathway.

1. XTP pyrophosphohydrolase (rxn01962_c0), EC 3.6.1.-, 3.6.1.19, 3.6.1.66
   H2O + XTP → PPi + 2 H+ + XMP  (cytosol)
   Genes: WP_001174741.1

2. Xanthosine-5'-phosphate:L-glutamine amido-ligase (AMP-forming) (rxn00917_c0), EC 6.3.5.2
   H2O + ATP + L-Glutamine + XMP → PPi + AMP + L-Glutamate + 3 H+ + GMP  (cytosol)
   Genes: WP_000138271.1 or WP_000138271.1

3. inosine-5'-phosphate:NADP+ oxidoreductase (aminating) (rxn00837_c0), EC 1.6.6.8, 1.7.1.7
   NADPH + 2 H+ + GMP → NADP + NH3 + IMP  (cytosol)
   Genes: WP_001217371.1

4. IMP:L-aspartate ligase (GDP-forming) (rxn00838_c0), EC 6.3.4.4
   GTP + L-Aspartate + IMP → Phosphate + GDP + 2 H+ + Adenylosuccinate  (cytosol)
   Genes: purA

5. N6-(1,2-dicarboxyethyl)AMP AMP-lyase (fumarate-forming) (rxn00800_c0), EC 4.3.2.2
   Adenylosuccinate ⇌ AMP + Fumarate  (cytosol)
   Genes: WP_000423711.1 or WP_000423711.1

6. 1-(5'-Phosphoribosyl)-5-amino-4-(N-succinocarboxamide)-imidazole AMP-lyase (rxn03136_c0), EC 4.3.2.2
   SAICAR ⇌ H+ + Fumarate + AICAR  (cytosol)
   Genes: WP_000423711.1

7. 1-(5'-Phosphoribosyl)-5-amino-4-imidazolecarboxamide:pyrophosphate phosphoribosyltransferase (rxn03039_c0), EC 2.4.2.7
   PPi + H+ + AICAR ⇌ PRPP + 5-Amino-4-imidazolecarboxyamide  (cytosol)
   Genes: apt

8. IMP:diphosphate phospho-D-ribosyltransferase (rxn00836_c0), EC 2.4.2.8
   PRPP + HYXN → PPi + H+ + IMP  (cytosol)
   Genes: hpt

9. Inosine 5'-monophosphate phosphohydrolase (rxn00831_c0), EC 3.1.3.5, 3.1.3.99
   H2O + IMP → Phosphate + Inosine  (cytosol)
   Genes: WP_005019613.1 or WP_000771787.1 or WP_024263024.1 or WP_000612524.1 or WP_001121358.1 or WP_005019613.1 or WP_005016883.1

10. inosine:phosphate alpha-D-ribosyltransferase (rxn01358_c0), EC 2.4.2.1, 2.4.2.15
   Phosphate + Inosine ⇌ HYXN + Ribose 1-phosphate  (cytosol)
   Genes: WP_000224880.1

11. Inosine ribohydrolase (rxn01299_c0), EC 3.2.2.1, 3.2.2.2, 3.2.2.8
   H2O + Inosine ⇌ D-Ribose + HYXN  (cytosol)
   Genes: WP_001239123.1

12. Adenosine ribohydrolase (rxn00927_c0), EC 3.2.2.1, 3.2.2.7, 3.2.2.8
   H2O + Adenosine ⇌ D-Ribose + Adenine  (cytosol)
   Genes: WP_001239123.1

13. Xanthosine ribohydrolase (rxn01545_c0), EC 3.2.2.1, 3.2.2.8
   H2O + Xanthosine ⇌ D-Ribose + XAN  (cytosol)
   Genes: WP_001239123.1

14. Guanosine ribohydrolase (rxn01226_c0), EC 3.2.2.1, 3.2.2.8
   H2O + Guanosine ⇌ D-Ribose + Guanine  (cytosol)
   Genes: WP_001239123.1

15. guanosine:phosphate alpha-D-ribosyltransferase (rxn01548_c0), EC 2.4.2.1, 2.4.2.15
   Phosphate + Guanosine ⇌ Guanine + Ribose 1-phosphate  (cytosol)
   Genes: WP_000224880.1

16. GMP:diphosphate 5-phospho-alpha-D-ribosyltransferase (rxn00915_c0), EC 2.4.2.22, 2.4.2.7, 2.4.2.8
   PRPP + Guanine → PPi + H+ + GMP  (cytosol)
   Genes: gpt or hpt

17. Guanosine 5'-monophosphate phosphohydrolase (rxn00913_c0), EC 3.1.3.5
   H2O + GMP → Phosphate + Guanosine  (cytosol)
   Genes: WP_001121358.1 or WP_005019613.1 or WP_005016883.1 or WP_000771787.1 or WP_024263024.1 or WP_000612524.1 or WP_005019613.1

18. ATP:guanosine 5'-phosphotransferase (rxn00914_c0), EC 2.7.1.73
   ATP + Guanosine → ADP + H+ + GMP  (cytosol)
   Genes: WP_000671594.1

19. ATP:GMP phosphotransferase (rxn00239_c0), EC 2.7.4.8
   ATP + H+ + GMP ⇌ ADP + GDP  (cytosol)
   Genes: WP_005016672.1

20. Deoxyguanosine:orthophosphate ribosyltransferase (rxn01446_c0), EC 2.4.2.1, 2.4.2.4
   Phosphate + Deoxyguanosine ⇌ Guanine + deoxyribose-1-phosphate  (cytosol)
   Genes: WP_000224880.1

21. Deoxyadenosine:orthophosphate ribosyltransferase (rxn01859_c0), EC 2.4.2.1
   Phosphate + Deoxyadenosine ⇌ Adenine + deoxyribose-1-phosphate  (cytosol)
   Genes: WP_000224880.1

22. Adenine aminohydrolase (rxn00926_c0), EC 3.5.4.2
   H2O + H+ + Adenine → NH3 + HYXN  (cytosol)
   Genes: WP_001065727.1

23. Deoxyinosine:orthophosphate ribosyltransferase (rxn01985_c0), EC 2.4.2.1, 2.4.2.4
   Phosphate + Deoxyinosine ⇌ HYXN + deoxyribose-1-phosphate  (cytosol)
   Genes: WP_000224880.1

24. AMP phosphoribohydrolase (rxn00131_c0), EC 3.2.2.4
   H2O + AMP ⇌ ribose-5-phosphate + Adenine  (cytosol)
   Genes: WP_001060215.1

25. AMP:diphosphate phospho-D-ribosyltransferase (rxn00139_c0), EC 2.4.2.7, 2.4.2.8
   PRPP + Adenine → PPi + AMP + H+  (cytosol)
   Genes: apt

26. Adenosine:phosphate alpha-D-ribosyltransferase (rxn01138_c0), EC 2.4.2.1
   Phosphate + Adenosine ⇌ Adenine + Ribose 1-phosphate  (cytosol)
   Genes: WP_000224880.1

27. Xanthosine:orthophosphate ribosyltransferase (rxn01649_c0), EC 2.4.2.-, 2.4.2.1
   Phosphate + Xanthosine ⇌ XAN + Ribose 1-phosphate  (cytosol)
   Genes: WP_000224880.1

28. XMP:pyrophosphate phosphoribosyltransferase (rxn01544_c0), EC 2.4.2.22, 2.4.2.8
   PRPP + XAN → PPi + H+ + XMP  (cytosol)
   Genes: gpt

29. Xanthosine 5'-phosphate phosphohydrolase (rxn01961_c0), EC 3.1.3.5
   H2O + XMP → Phosphate + Xanthosine  (cytosol)
   Genes: WP_001121358.1 or WP_005019613.1 or WP_005016883.1 or WP_000771787.1 or WP_024263024.1 or WP_000612524.1 or WP_005019613.1

30. IMP:NAD+ oxidoreductase (rxn00834_c0), EC 1.1.1.205
   H2O + NAD + IMP ⇌ NADH + H+ + XMP  (cytosol)
   Genes: WP_005017448.1

31. ATP:inosine 5'-phosphotransferase (rxn00835_c0), EC 2.7.1.73
   ATP + Inosine → ADP + H+ + IMP  (cytosol)
   Genes: WP_000671594.1

32. IMP 1,2-hydrolase (decyclizing) (rxn00832_c0), EC 2.1.2.3, 3.5.4.10
   H2O + IMP ⇌ FAICAR  (cytosol)
   Genes: WP_001187534.1

33. 10-Formyltetrahydrofolate:5'-phosphoribosyl-5-amino-4-imidazolecarboxamide formyltransferase (rxn03137_c0), EC 2.1.2.3
   10-Formyltetrahydrofolate + AICAR ⇌ Tetrahydrofolate + FAICAR  (cytosol)
   Genes: WP_001187534.1

34. 10-Formyltetrahydrofolate:5'-phosphoribosylglycinamide formyltransferase (rxn03004_c0), EC 2.1.2.2
   10-Formyltetrahydrofolate + GAR ⇌ H+ + Tetrahydrofolate + N-Formyl-GAR  (cytosol)
   Genes: WP_001028628.1

35. 5'-Phosphoribosylformylglycinamide:L-glutamine amido-ligase (ADP-forming) (rxn03084_c0), EC 6.3.5.3
   H2O + ATP + L-Glutamine + N-Formyl-GAR → ADP + Phosphate + L-Glutamate + H+ + 5'-Phosphoribosylformylglycinamidine  (cytosol)
   Genes: WP_000970066.1 and WP_000970066.1

36. 2-(Formamido)-N1-(5-phosphoribosyl)acetamidine cyclo-ligase (ADP-forming) (rxn02937_c0), EC 6.3.3.1
   ATP + 5'-Phosphoribosylformylglycinamidine → ADP + Phosphate + H+ + AIR  (cytosol)
   Genes: WP_005017486.1

37. 5-amino-1-(5-phospho-D-ribosyl)imidazole:carbon-dioxide ligase (ADP-forming) (rxn05114_c0), EC 6.3.4.18
   ATP + H2CO3 + AIR → ADP + Phosphate + H+ + 5-phosphoribosyl-5-carboxyaminoimidazole  (cytosol)
   Genes: WP_000815558.1

38. 5-carboxyamino-1-(5-phospho-D-ribosyl)imidazole carboxymutase (rxn05115_c0), EC 5.4.99.18
   5-phosphoribosyl-5-carboxyaminoimidazole ⇌ 5'-Phosphoribosyl-4-carboxy-5-aminoimidazole  (cytosol)
   Genes: WP_011378555.1

39. 1-(5-Phosphoribosyl)-5-amino-4-carboxyimidazole:L-aspartate ligase (ADP-forming) (rxn03147_c0), EC 6.3.2.6
   ATP + L-Aspartate + 5'-Phosphoribosyl-4-carboxy-5-aminoimidazole → ADP + Phosphate + H+ + SAICAR  (cytosol)
   Genes: WP_011378820.1

40. 5-phosphoribosylamine:diphosphate phospho-alpha-D-ribosyltransferase (glutamate-amidating) (rxn00790_c0), EC 2.4.2.14
   H2O + L-Glutamine + PRPP → PPi + L-Glutamate + H+ + 5-Phosphoribosylamine  (cytosol)
   Genes: WP_000334214.1

41. 5-Phospho-D-ribosylamine:glycine ligase (ADP-forming) (rxn02895_c0), EC 6.3.4.13
   ATP + Glycine + 5-Phosphoribosylamine → ADP + Phosphate + H+ + GAR  (cytosol)
   Genes: WP_000866815.1

42. ATP:AMP phosphotransferase (rxn00097_c0), EC 2.7.4.3
   ATP + AMP + H+ ⇌ 2 ADP  (cytosol)
   Genes: WP_005019454.1

43. 2'-Deoxyguanosine 5'-triphosphate:oxydized-thioredoxin 2'-oxidoreductase (rxn05234_c0), EC 1.17.4.2
   GTP + trdrd → H2O + dGTP + trdox  (cytosol)
   Genes: WP_000187783.1

44. dGTP:pyruvate 2-O-phosphotransferase (rxn01354_c0), EC 2.7.1.40
   Pyruvate + dGTP ⇌ Phosphoenolpyruvate + H+ + dGDP  (cytosol)
   Genes: WP_000091154.1 or WP_011378751.1

45. dATP:pyruvate 2-O-phosphotransferase (rxn00840_c0), EC 2.7.1.40
   Pyruvate + dATP ⇌ Phosphoenolpyruvate + H+ + dADP  (cytosol)
   Genes: WP_000091154.1 or WP_011378751.1

46. ATP:dAMP phosphotransferase (rxn01127_c0), EC 2.7.4.11, 2.7.4.3
   ATP + H+ + dAMP ⇌ ADP + dADP  (cytosol)
   Genes: WP_005019454.1

47. ATP:dADP phosphotransferase (rxn00839_c0), EC 2.7.4.6
   ATP + dADP ⇌ ADP + dATP  (cytosol)
   Genes: ndk

48. ATP:(d)GMP phosphotransferase (rxn01509_c0), EC 2.7.4.12, 2.7.4.8
   ATP + H+ + dGMP ⇌ ADP + dGDP  (cytosol)
   Genes: WP_005016672.1

49. ATP:dGDP phosphotransferase (rxn01353_c0), EC 2.7.4.6
   ATP + dGDP ⇌ ADP + dGTP  (cytosol)
   Genes: ndk

50. 2'-Deoxyguanosine 5'-triphosphate diphosphohydrolase (rxn01351_c0), EC 3.6.1.-, 3.6.1.19
   H2O + dGTP → PPi + 2 H+ + dGMP  (cytosol)
   Genes: WP_001071643.1

51. 2'-Deoxyguanosine 5'-monophosphate phosphohydrolase (rxn01445_c0), EC 3.1.3.5
   H2O + dGMP → Phosphate + Deoxyguanosine  (cytosol)
   Genes: WP_005019613.1 or WP_000771787.1 or WP_024263024.1 or WP_000612524.1 or WP_001121358.1 or WP_005019613.1 or WP_005016883.1

52. ATP:GDP phosphotransferase (rxn00237_c0), EC 2.7.4.6
   ATP + GDP ⇌ ADP + GTP  (cytosol)
   Genes: ndk

53. Adenosine 5'-monophosphate phosphohydrolase (rxn00132_c0), EC 3.1.3.5
   H2O + AMP → Phosphate + Adenosine  (cytosol)
   Genes: WP_000771787.1 or WP_024263024.1 or WP_000612524.1 or WP_005019613.1 or nagD or yrfG

54. Adenosine aminohydrolase (rxn01137_c0), EC 3.5.4.4
   H2O + H+ + Adenosine → NH3 + Inosine  (cytosol)
   Genes: WP_000567473.1

55. P1,P4-bis(5'-adenosyl)-tetraphosphate nucleotidebisphosphohydrolase (rxn00095_c0), EC 3.6.1.41
   H2O + AppppA → 2 ADP  (cytosol)
   Genes: WP_000257202.1

56. GDP phosphohydrolase (rxn00236_c0), EC 3.6.1.42, 3.6.1.5, 3.6.1.6
   H2O + GDP → Phosphate + 2 H+ + GMP  (cytosol)
   Genes: HUZ68_RS22455

57. ADPribose ribophosphohydrolase (rxn00775_c0), EC 3.6.1.-, 3.6.1.13, 3.6.1.21
   H2O + ADPribose → AMP + 2 H+ + ribose-5-phosphate  (cytosol)
   Genes: nudF

58. 2'-Deoxyadenosine 5'-diphosphate:oxidized-thioredoxin 2'-oxidoreductase (rxn05231_c0), EC 1.17.4.1
   ADP + trdrd → H2O + dADP + trdox  (cytosol)
   Genes: (WP_000777979.1 and WP_000080962.1) or WP_000332037.1 or WP_001075157.1

59. ATP:sulfate adenylyltransferase (rxn00379_c0), EC 2.7.7.4
   ATP + Sulfate → PPi + APS  (cytosol)
   Genes: WP_001090340.1 or WP_000372107.1

60. ATP:adenylylsulfate 3'-phosphotransferase (rxn00361_c0), EC 2.7.1.25
   ATP + APS → ADP + 3-phosphoadenylylsulfate + H+  (cytosol)
   Genes: cysC

61. GTP:pyruvate 2-O-phosphotransferase (rxn00304_c0), EC 2.7.1.40
   Pyruvate + GTP → GDP + Phosphoenolpyruvate + H+  (cytosol)
   Genes: WP_000091154.1 or WP_011378751.1

62. ATP:GTP 3'-diphosphotransferase (rxn00303_c0), EC 2.7.6.5
   ATP + GTP → AMP + 2 H+ + Guanosine 5'-triphosphate,3'-diphosphate  (cytosol)
   Genes: relA or WP_000280491.1

63. Guanosine 3'-diphosphate 5'-triphosphate 5'-phosphohydrolase (rxn02449_c0), EC 3.6.1.11, 3.6.1.40
   H2O + Guanosine 5'-triphosphate,3'-diphosphate → Phosphate + H+ + Guanosine 3',5'-bis(diphosphate)  (cytosol)
   Genes: WP_005016883.1

64. guanosine-3',5'-bis(diphosphate) 3'-diphosphohydrolase (rxn00242_c0), EC 3.1.7.2
   H2O + Guanosine 3',5'-bis(diphosphate) → PPi + GDP  (cytosol)
   Genes: WP_000280491.1

65. ATP diphosphate-lyase (cyclizing; 3',5'-cyclic-AMP-forming) (rxn00065_c0), EC 4.6.1.1
   ATP → PPi + H+ + cAMP  (cytosol)
   Genes: WP_000281665.1

66. Adenosine 3',5'-phosphate 5'-nucleotidohydrolase (rxn00140_c0), EC 3.1.4.17, 3.1.4.53
   H2O + cAMP ⇌ AMP + H+  (cytosol)
   Genes: cpdA

67. 2',3'-Cyclic AMP 3'-nucleotidohydrolase (rxn02521_c0), EC 3.1.4.16
   H2O + 2',3'-Cyclic AMP → H+ + 3'-AMP  (cytosol)
   Genes: WP_000388338.1

68. (S)-ureidoglycolate urea-lyase (glyoxylate-forming) (rxn00562_c0), EC 4.3.2.3
   Ureidoglycolate ⇌ Glyoxalate + Urea  (cytosol)
   Genes: allA

69. 2',3'-Cyclic GMP 3'-nucleotidohydrolase (rxn03483_c0), EC 3.1.4.16
   H2O + 2',3'-Cyclic GMP → H+ + Gp  (cytosol)
   Genes: WP_000388338.1

70. GTP phosphohydrolase (vesicle-releasing) (rxn00241_c0), EC 3.6.1.15, 3.6.1.5, 3.6.5.1
   H2O + GTP → Phosphate + GDP + H+  (cytosol)
   Genes: WP_000041965.1

71. 2'-Deoxyadenosine 5'-monophosphate phosphohydrolase (rxn01507_c0), EC 3.1.3.5
   H2O + dAMP → Phosphate + Deoxyadenosine  (cytosol)
   Genes: WP_000771787.1 or WP_024263024.1 or WP_000612524.1 or WP_005019613.1 or WP_001121358.1 or WP_005019613.1 or WP_005016883.1

72. Deoxyadenosine aminohydrolase (rxn01858_c0), EC 3.5.4.4
   H2O + H+ + Deoxyadenosine → NH3 + Deoxyinosine  (cytosol)
   Genes: WP_000567473.1

73. GTP diphosphohydrolase (diphosphate-forming) (rxn00301_c0), EC 3.6.1.19, 3.6.1.8
   H2O + GTP → PPi + 2 H+ + GMP  (cytosol)
   Genes: WP_001071643.1

74. 2'-Deoxyguanosine 5'-diphosphate:oxidized-thioredoxin 2'-oxidoreductase (rxn05233_c0), EC 1.17.4.1
   GDP + trdrd → H2O + dGDP + trdox  (cytosol)
   Genes: (WP_000777979.1 and WP_000080962.1) or WP_000332037.1 or WP_001075157.1 or trxA

75. ATP diphosphohydrolase (diphosphate-forming) (rxn00063_c0), EC 3.6.1.8
   H2O + ATP → PPi + AMP + 2 H+  (cytosol)
   Genes: WP_001071643.1

76. ATP:dIDP phosphotransferase (rxn02517_c0), EC 2.7.4.6
   ATP + dIDP ⇌ ADP + dITP  (cytosol)
   Genes: ndk

77. 2'-Deoxyinosine-5'-triphosphate pyrophosphohydrolase (rxn02518_c0), EC 3.6.1.-, 3.6.1.19
   H2O + dITP → PPi + 2 H+ + dIMP  (cytosol)
   Genes: WP_001174741.1

78. 2'-Deoxyadenosine 5'-triphosphate:oxydized-thioredoxin 2'-oxidoreductase (rxn05232_c0), EC 1.17.4.2
   ATP + trdrd → H2O + dATP + trdox  (cytosol)
   Genes: WP_000187783.1

79. rxn04457 (rxn04457_c0)
   5-Hydroxy-2-oxo-4-ureido-2,5-dihydro-1H-imidazole-5-carboxylate → CO2 + (R)-Allantoin  (cytosol)

80. Inosine 5'-triphosphate pyrophosphohydrolase (rxn00514_c0), EC 3.6.1.-, 3.6.1.19, 3.6.1.8
   H2O + ITP → PPi + 2 H+ + IMP  (cytosol)
   Genes: WP_001174741.1

81. ATP:IDP phosphotransferase (rxn00515_c0), EC 2.7.4.6
   ATP + IDP ⇌ ADP + ITP  (cytosol)
   Genes: ndk

82. ITP phosphohydrolase (rxn00513_c0), EC 3.6.1.-, 3.6.1.15, 3.6.1.5
   H2O + ITP → Phosphate + H+ + IDP  (cytosol)
   Genes: WP_005021008.1

Genes: hpt, WP_000224880.1, WP_000423711.1, apt, WP_001174741.1, cpdA, cysC, WP_000280491.1, WP_001217371.1, WP_005019454.1, WP_001065727.1, WP_001121358.1, WP_005019613.1, WP_005016883.1, WP_000771787.1, WP_024263024.1, WP_000612524.1, WP_001060215.1, WP_000091154.1, WP_011378751.1, WP_000138271.1, WP_000187783.1, WP_001239123.1, WP_000334214.1, ndk, nagD, yrfG, purA, WP_000257202.1, WP_005016672.1, gpt, WP_011378820.1, HUZ68_RS22455, WP_001187534.1, WP_011378555.1, nudF, WP_000866815.1, WP_000777979.1, WP_000080962.1, WP_000332037.1, WP_001075157.1, WP_001090340.1, WP_000372107.1, WP_000671594.1, relA, WP_000281665.1, WP_005017486.1, WP_000388338.1, allA, WP_005017448.1, WP_000041965.1, WP_001071643.1, WP_000970066.1, WP_005021008.1, trxA, WP_000815558.1, WP_001028628.1, WP_000567473.1